One subsystem of AGORA2 Lachnoclostridium nov ERR1022273, a genome-scale metabolic model of Lachnoclostridium nov ERR1022273, version 2.01: 116 reactions and 119 genes.
Reactions are grouped by the subsystem they have in other AGORA2 strains.

- ATP + H2O => ADP + H+ + phosphate in the cytoplasm. Demand for ATP, Cytosolic, no gene assigned. MetaNetX MNXR892.
- => DNA replication in the cytoplasm. DNA replication, encoded by (ERR1022273.contigs.RAST.CDS.2427 or ERR1022273.contigs.RAST.CDS.109 or ERR1022273.contigs.RAST.CDS.3097 or ERR1022273.contigs.RAST.CDS.1452 or ERR1022273.contigs.RAST.CDS.1490 or ERR1022273.contigs.RAST.CDS.945) and ERR1022273.contigs.RAST.CDS.2063 and ERR1022273.contigs.RAST.CDS.1942 and unknown gene and ERR1022273.contigs.RAST.CDS.498 and (ERR1022273.contigs.RAST.CDS.1791 or ERR1022273.contigs.RAST.CDS.275 or ERR1022273.contigs.RAST.CDS.1222) and ERR1022273.contigs.RAST.CDS.835 and ERR1022273.contigs.RAST.CDS.836 and ERR1022273.contigs.RAST.CDS.1011 and unknown gene and (ERR1022273.contigs.RAST.CDS.463 or ERR1022273.contigs.RAST.CDS.1094 or ERR1022273.contigs.RAST.CDS.683 or ERR1022273.contigs.RAST.CDS.1808 or ERR1022273.contigs.RAST.CDS.1201) and ERR1022273.contigs.RAST.CDS.808 and (ERR1022273.contigs.RAST.CDS.1949 or ERR1022273.contigs.RAST.CDS.1448) and ERR1022273.contigs.RAST.CDS.3004 and ERR1022273.contigs.RAST.CDS.2705 and ERR1022273.contigs.RAST.CDS.581 and ERR1022273.contigs.RAST.CDS.1059 and unknown gene and (ERR1022273.contigs.RAST.CDS.577 or ERR1022273.contigs.RAST.CDS.2904) and (ERR1022273.contigs.RAST.CDS.576 or ERR1022273.contigs.RAST.CDS.2903) and ERR1022273.contigs.RAST.CDS.563 and ERR1022273.contigs.RAST.CDS.580 and unknown gene.
- => Protein biosynthesis in the cytoplasm. Protein biosynthesis, encoded by ERR1022273.contigs.RAST.CDS.1219 and ERR1022273.contigs.RAST.CDS.1046 and ERR1022273.contigs.RAST.CDS.1822 and ERR1022273.contigs.RAST.CDS.584 and ERR1022273.contigs.RAST.CDS.1270 and ERR1022273.contigs.RAST.CDS.1279 and ERR1022273.contigs.RAST.CDS.1207 and ERR1022273.contigs.RAST.CDS.1276 and ERR1022273.contigs.RAST.CDS.728 and ERR1022273.contigs.RAST.CDS.1331 and ERR1022273.contigs.RAST.CDS.1272 and ERR1022273.contigs.RAST.CDS.2873 and ERR1022273.contigs.RAST.CDS.1263 and ERR1022273.contigs.RAST.CDS.598 and ERR1022273.contigs.RAST.CDS.1277 and ERR1022273.contigs.RAST.CDS.609 and ERR1022273.contigs.RAST.CDS.2593 and ERR1022273.contigs.RAST.CDS.2064 and ERR1022273.contigs.RAST.CDS.236 and ERR1022273.contigs.RAST.CDS.1262 and ERR1022273.contigs.RAST.CDS.1821 and ERR1022273.contigs.RAST.CDS.1282 and ERR1022273.contigs.RAST.CDS.1085 and ERR1022273.contigs.RAST.CDS.1076 and ERR1022273.contigs.RAST.CDS.398 and ERR1022273.contigs.RAST.CDS.1077 and ERR1022273.contigs.RAST.CDS.1819 and ERR1022273.contigs.RAST.CDS.946 and ERR1022273.contigs.RAST.CDS.2892 and ERR1022273.contigs.RAST.CDS.1073 and ERR1022273.contigs.RAST.CDS.727 and ERR1022273.contigs.RAST.CDS.1274 and ERR1022273.contigs.RAST.CDS.718 and ERR1022273.contigs.RAST.CDS.1281 and unknown gene and ERR1022273.contigs.RAST.CDS.1768 and ERR1022273.contigs.RAST.CDS.709 and ERR1022273.contigs.RAST.CDS.396 and (ERR1022273.contigs.RAST.CDS.2765 or ERR1022273.contigs.RAST.CDS.1120 or ERR1022273.contigs.RAST.CDS.634) and ERR1022273.contigs.RAST.CDS.1266 and ERR1022273.contigs.RAST.CDS.2518 and ERR1022273.contigs.RAST.CDS.1278 and (ERR1022273.contigs.RAST.CDS.717 or ERR1022273.contigs.RAST.CDS.399) and ERR1022273.contigs.RAST.CDS.1005 and ERR1022273.contigs.RAST.CDS.1820 and ERR1022273.contigs.RAST.CDS.841 and ERR1022273.contigs.RAST.CDS.1269 and ERR1022273.contigs.RAST.CDS.502 and ERR1022273.contigs.RAST.CDS.1271 and ERR1022273.contigs.RAST.CDS.827 and ERR1022273.contigs.RAST.CDS.484 and ERR1022273.contigs.RAST.CDS.830 and ERR1022273.contigs.RAST.CDS.2400 and ERR1022273.contigs.RAST.CDS.1273 and ERR1022273.contigs.RAST.CDS.1275 and ERR1022273.contigs.RAST.CDS.397 and ERR1022273.contigs.RAST.CDS.488 and ERR1022273.contigs.RAST.CDS.1268 and ERR1022273.contigs.RAST.CDS.1206 and ERR1022273.contigs.RAST.CDS.2387 and ERR1022273.contigs.RAST.CDS.1824 and ERR1022273.contigs.RAST.CDS.829 and ERR1022273.contigs.RAST.CDS.2971 and unknown gene and ERR1022273.contigs.RAST.CDS.944 and ERR1022273.contigs.RAST.CDS.1280 and ERR1022273.contigs.RAST.CDS.2616 and ERR1022273.contigs.RAST.CDS.2520 and unknown gene and ERR1022273.contigs.RAST.CDS.1264 and unknown gene and ERR1022273.contigs.RAST.CDS.2592 and ERR1022273.contigs.RAST.CDS.1265 and ERR1022273.contigs.RAST.CDS.2703 and ERR1022273.contigs.RAST.CDS.1267 and ERR1022273.contigs.RAST.CDS.1482 and ERR1022273.contigs.RAST.CDS.1086.
- => RNA transcription in the cytoplasm. RNA transcription, encoded by ERR1022273.contigs.RAST.CDS.2901 and ERR1022273.contigs.RAST.CDS.585 and ERR1022273.contigs.RAST.CDS.1015 and unknown genes and ERR1022273.contigs.RAST.CDS.1078 and ERR1022273.contigs.RAST.CDS.1079 and (ERR1022273.contigs.RAST.CDS.464 or ERR1022273.contigs.RAST.CDS.2292) and unknown gene and ERR1022273.contigs.RAST.CDS.485 and unknown gene and ERR1022273.contigs.RAST.CDS.1823 and ERR1022273.contigs.RAST.CDS.499.
Boundary reactions, cytoplasm, leaves the system: 4-Hydroxy-benzyl alcohol; 5-deoxyribose; Hydroquinone; Biotin.
Boundary reactions, cytoplasm, both ways: 4,5-dihydroxy-2,3-pentanedione; Produced biomass; Peptidoglycan polymer (n-1 subunits).
Boundary reactions, extracellular, both ways: meso-2,6-Diaminoheptanedioate; L-cysteate(1-); Acetate; N-acetyl-D-glucosamine; Adenosylcobalamin; D-alanine; L-alanine; L-alanyl-L-aspartate; L-alanyl-L-glutamine; L-alanyl-L-glutamate; L-alanylglycine; L-alanyl-L-histidine; L-alanyl-L-leucine; L-alanyl-L-threonine; Arbutin; Biotin; butanesulfonate; calcium(2+); Cob(I)alamin; Cob(II)alamin; Cadmium; L-cysteinylglycine; Chloride; Carbon dioxide; Co2+; chromate; Cu2+; laurate; Dextrin; ethanesulfonate; Fe2+; Fe3+; Folate; Formate; D-Fructose; D-Galactose; galactitol; D-Glucosamine; D-glucose; L-glutamine; L-glutamate; Glycyl-L-asparagine; Glycyl-L-aspartate; Glycerol 3-phosphate; Gly-Cys; Glycyl-L-glutamine; Glycyl-L-glutamate; Glycylleucine; Glycyl-L-methionine; Glycylphenylalanine; Glycylproline; Glycyl-L-tyrosine; proton; Water; hexanesulfonate; Hg2+; L-histidine; Hypoxanthine; L-isoleucine; Isethionic acid; potassium; D-lactate; L-leucine; Maltose; D-Mannose; L-methionine; L-methionyl-L-alanine; magnesium; Mn2+; D-Mannitol; 3-(n-Morpholino)Propanesulfonic Acid; Menaquinone 7; methanesulfonate; Sodium; Ammonium; O2; octadecanoate (n-C18:0); Lead; L-phenylalanine; Protoheme; hydrogenphosphate; L-proline; Putrescine; Ubiquinone-8; Riboflavin; Salicin; D-glucitol; L-serine; Siroheme; sulfate; Spermidine; Succinate; Sucrose; sulfoacetate; Taurine; Thiamin; Trehalose; tetradecanoate (n-C14:0); L-tyrosine; uracil; Urea; L-valine; Xanthine; aldehydo-D-xylose; Zinc.

Subsystem: Exchange/demand reaction